Pathway: Carbon metabolism - Roseibium aggregatum
KEGG pathway ragg01200
Organism: Roseibium aggregatum (Prokaryotes > Bacteria > Alphaproteobacteria > Roseibium)
Derived from the reference map by orthology, which does not show that the pathway is active here.
Class: Pathway map

Carbon metabolism is the most basic aspect of life. This map presents an overall view of central carbon metabolism, where the number of carbons is shown for each compound denoted by a circle, excluding a cofactor (CoA, CoM, THF, or THMPT) that is replaced by an asterisk. The map contains carbon utilization pathways of glycolysis (map00010), pentose phosphate pathway (map00030), and citrate cycle (map00020), and six known carbon fixation pathways (map00710 and map00720) as well as some pathways of methane metabolism (map00680). The six carbon fixation pathways are: (1) reductive pentose phosphate cycle (Calvin cycle) in plants and cyanobacteria that perform oxygenic photosynthesis, (2) reductive citrate cycle in photosynthetic green sulfur bacteria and some chemolithoautotrophs, (3) 3-hydroxypropionate bi-cycle in photosynthetic green nonsulfur bacteria, two variants of 4-hydroxybutyrate pathways in Crenarchaeota called (4) hydroxypropionate-hydroxybutyrate cycle and (5) dicarboxylate-hydroxybutyrate cycle, and (6) reductive acetyl-CoA pathway in methanogenic bacteria.

Citrate cycle (TCA cycle, Krebs cycle) (module M00009, complete in this genome)
(1) Acetyl-CoA + Oxaloacetate <=> Citrate. Citrate + CoA <=> Acetyl-CoA + H2O + Oxaloacetate (R00351, EC 2.3.3.1). Catalysed by citrate synthase: QUB73_01175, QUB73_01180, gltA (QUB73_14670).
(2) Citrate => Isocitrate. Citrate <=> cis-Aconitate + H2O (R01325, EC 4.2.1.3). Catalysed by aconitate hydratase 2 / 2-methylisocitrate dehydratase: QUB73_03320; aconitate hydratase A / 2-methylisocitrate dehydratase: acnA (QUB73_03315), acnA (QUB73_30395). Then: Isocitrate <=> cis-Aconitate + H2O (R01900, EC 4.2.1.3). Catalysed by aconitate hydratase 2 / 2-methylisocitrate dehydratase: QUB73_03320; aconitate hydratase A / 2-methylisocitrate dehydratase: acnA. Alternatively: Citrate <=> Isocitrate (R01324, EC 4.2.1.3). Catalysed by aconitate hydratase 2 / 2-methylisocitrate dehydratase: QUB73_03320; aconitate hydratase A / 2-methylisocitrate dehydratase: acnA.
(3) Isocitrate => 2-Oxoglutarate. Isocitrate + NADP+ <=> Oxalosuccinate + NADPH + H+ (R01899, EC 1.1.1.42). Catalysed by isocitrate dehydrogenase: QUB73_11365, QUB73_11440. Then: Oxalosuccinate <=> 2-Oxoglutarate + CO2 (R00268, EC 1.1.1.42). Catalysed by isocitrate dehydrogenase: QUB73_11365, QUB73_11440. Alternatively: Isocitrate + NADP+ <=> 2-Oxoglutarate + CO2 + NADPH + H+ (R00267, EC 1.1.1.42). Catalysed by isocitrate dehydrogenase: QUB73_11365, QUB73_11440.
(4) 2-Oxoglutarate + Enzyme N6-(lipoyl)lysine => [Dihydrolipoyllysine-residue succinyltransferase] S-succinyldihydrolipoyllysine. 2-Oxoglutarate + Thiamin diphosphate <=> 3-Carboxy-1-hydroxypropyl-ThPP + CO2 (R00621, EC 1.2.4.2). Catalysed by 2-oxoglutarate dehydrogenase E1 component: QUB73_25965. Then: 3-Carboxy-1-hydroxypropyl-ThPP + Enzyme N6-(lipoyl)lysine <=> [Dihydrolipoyllysine-residue succinyltransferase] S-succinyldihydrolipoyllysine + Thiamin diphosphate (R03316, EC 1.2.4.2). Catalysed by 2-oxoglutarate dehydrogenase E1 component: QUB73_25965. Alternatively: 2-Oxoglutarate + Enzyme N6-(lipoyl)lysine <=> [Dihydrolipoyllysine-residue succinyltransferase] S-succinyldihydrolipoyllysine + CO2 (R01700, EC 1.2.4.2). Catalysed by 2-oxoglutarate dehydrogenase E1 component: QUB73_25965.
(5) [Dihydrolipoyllysine-residue succinyltransferase] S-succinyldihydrolipoyllysine => Succinyl-CoA + Enzyme N6-(dihydrolipoyl)lysine. Succinyl-CoA + Enzyme N6-(dihydrolipoyl)lysine <=> CoA + [Dihydrolipoyllysine-residue succinyltransferase] S-succinyldihydrolipoyllysine (R02570, EC 2.3.1.61). Catalysed by 2-oxoglutarate dehydrogenase E2 component (dihydrolipoamide succinyltransferase): odhB (QUB73_25960).
(6) Enzyme N6-(dihydrolipoyl)lysine => Enzyme N6-(lipoyl)lysine. Enzyme N6-(dihydrolipoyl)lysine + NAD+ <=> Enzyme N6-(lipoyl)lysine + NADH + H+ (R07618, EC 1.8.1.4). Catalysed by dihydrolipoyl dehydrogenase: lpdA (QUB73_15125), lpdA (QUB73_25940).
(7) Succinyl-CoA <=> Succinate. ATP + Succinate + CoA <=> ADP + Orthophosphate + Succinyl-CoA (R00405, EC 6.2.1.5). Catalysed by succinyl-CoA synthetase alpha subunit: sucD (QUB73_25970); succinyl-CoA synthetase beta subunit: sucC (QUB73_25975).
(8) Succinate <=> Fumarate. Quinone + Succinate <=> Hydroquinone + Fumarate (R02164, EC 1.3.5.1). Catalysed by succinate dehydrogenase flavoprotein subunit: sdhA (QUB73_26070); succinate dehydrogenase iron-sulfur subunit: QUB73_26060; succinate dehydrogenase cytochrome b subunit: sdhC (QUB73_26080); succinate dehydrogenase membrane anchor subunit: sdhD (QUB73_26075).
(9) Fumarate <=> (S)-Malate. (S)-Malate <=> Fumarate + H2O (R01082, EC 4.2.1.2). Catalysed by fumarate hydratase, class I: QUB73_17015; fumarate hydratase, class II: fumC (QUB73_14705).
(10) (S)-Malate <=> Oxaloacetate. (S)-Malate + NAD+ <=> Oxaloacetate + NADH + H+ (R00342, EC 1.1.1.37). Catalysed by malate dehydrogenase: mdh (QUB73_25980).

Glycolysis, core module involving three-carbon compounds (module M00002, complete in this genome)
(1) Glycerone phosphate <=> D-Glyceraldehyde 3-phosphate. D-Glyceraldehyde 3-phosphate <=> Glycerone phosphate (R01015, EC 5.3.1.1). Catalysed by triosephosphate isomerase (TIM): tpiA (QUB73_15005).
(2) D-Glyceraldehyde 3-phosphate <=> 3-Phospho-D-glyceroyl phosphate. D-Glyceraldehyde 3-phosphate + Orthophosphate + NAD+ <=> 3-Phospho-D-glyceroyl phosphate + NADH + H+ (R01061, EC 1.2.1.12). Catalysed by glyceraldehyde 3-phosphate dehydrogenase (phosphorylating): gap (QUB73_05765), QUB73_08615, QUB73_23945.
(3) 3-Phospho-D-glyceroyl phosphate <=> 3-Phospho-D-glycerate. ATP + 3-Phospho-D-glycerate <=> ADP + 3-Phospho-D-glyceroyl phosphate (R01512, EC 2.7.2.3). Catalysed by phosphoglycerate kinase: QUB73_05745.
(4) 3-Phospho-D-glycerate <=> 2-Phospho-D-glycerate. 2-Phospho-D-glycerate <=> 3-Phospho-D-glycerate (R01518, EC 5.4.2.11). Catalysed by 2,3-bisphosphoglycerate-dependent phosphoglycerate mutase: QUB73_06795, QUB73_26410.
(5) 2-Phospho-D-glycerate <=> Phosphoenolpyruvate. 2-Phospho-D-glycerate <=> Phosphoenolpyruvate + H2O (R00658, EC 4.2.1.11). Catalysed by enolase 1/2/3: eno (QUB73_15545), eno (QUB73_28125).
(6) Phosphoenolpyruvate => Pyruvate. ATP + Pyruvate <=> ADP + Phosphoenolpyruvate (R00200, EC 2.7.1.40). Catalysed by pyruvate kinase: pyk (QUB73_05530).

Pentose phosphate pathway, non-oxidative phase, fructose-6P => ribose-5P (module M00007, complete in this genome)
(1) D-Fructose 6-phosphate + D-Glyceraldehyde 3-phosphate <=> D-Erythrose 4-phosphate + D-Xylulose 5-phosphate (R01067, EC 2.2.1.1). Catalysed by transketolase: tkt (QUB73_05770), tkt (QUB73_28960).
(2) D-Erythrose 4-phosphate + D-Fructose 6-phosphate <=> Sedoheptulose 7-phosphate + D-Glyceraldehyde 3-phosphate. Sedoheptulose 7-phosphate + D-Glyceraldehyde 3-phosphate <=> D-Erythrose 4-phosphate + D-Fructose 6-phosphate (R08575, EC 2.2.1.2). Catalysed by transaldolase: fsa (QUB73_04665), fsa (QUB73_25895).
(3) Sedoheptulose 7-phosphate + D-Glyceraldehyde 3-phosphate <=> D-Ribose 5-phosphate + D-Xylulose 5-phosphate (R01641, EC 2.2.1.1). Catalysed by transketolase: tkt.
(4) D-Xylulose 5-phosphate <=> D-Ribulose 5-phosphate. D-Ribulose 5-phosphate <=> D-Xylulose 5-phosphate (R01529, EC 5.1.3.1). Catalysed by ribulose-phosphate 3-epimerase: rpe (QUB73_11770).
(5) D-Ribulose 5-phosphate <=> D-Ribose 5-phosphate. D-Ribose 5-phosphate <=> D-Ribulose 5-phosphate (R01056, EC 5.3.1.6). Catalysed by ribose 5-phosphate isomerase A: rpiA (QUB73_18355).

Glycine cleavage system (module M00621, complete in this genome)
(1) Glycine + Lipoylprotein <=> [Protein]-S8-aminomethyldihydrolipoyllysine + CO2 (R03425, EC 1.4.4.2). Catalysed by glycine cleavage system P protein (glycine dehydrogenase) subunit 1: gcvPA (QUB73_23255); glycine cleavage system P protein (glycine dehydrogenase) subunit 2: gcvPB (QUB73_23250).
(2) [Protein]-S8-aminomethyldihydrolipoyllysine + Tetrahydrofolate <=> Dihydrolipoylprotein + 5,10-Methylenetetrahydrofolate + Ammonia (R04125, EC 2.1.2.10). Catalysed by glycine cleavage system T protein (aminomethyltransferase): gcvT (QUB73_23270).
(3) Dihydrolipoylprotein => Lipoylprotein. Dihydrolipoylprotein + NAD+ <=> Lipoylprotein + NADH + H+ (R03815, EC 1.8.1.4). Catalysed by dihydrolipoyl dehydrogenase: lpdA.
(4) From the substrate of step 2: Glycine + Tetrahydrofolate => Ammonia + 5,10-Methylenetetrahydrofolate. Glycine + Tetrahydrofolate + NAD+ <=> 5,10-Methylenetetrahydrofolate + Ammonia + CO2 + NADH + H+ (R01221, EC 1.4.1.27). Catalysed by glycine cleavage system P protein (glycine dehydrogenase) subunit 1: gcvPA; glycine cleavage system P protein (glycine dehydrogenase) subunit 2: gcvPB; dihydrolipoyl dehydrogenase: lpdA; glycine cleavage system T protein (aminomethyltransferase): gcvT; glycine cleavage system H protein: gcvH (QUB73_23265).

Serine biosynthesis, glycerate-3P => serine (module M00020, complete in this genome)
(1) 3-Phospho-D-glycerate => 3-Phosphonooxypyruvate. 3-Phospho-D-glycerate + NAD+ <=> 3-Phosphonooxypyruvate + NADH + H+ (R01513, EC 1.1.1.95). Catalysed by D-3-phosphoglycerate dehydrogenase / 2-oxoglutarate reductase: serA (QUB73_05905), serA (QUB73_10250).
(2) 3-Phosphonooxypyruvate => O-Phospho-L-serine. O-Phospho-L-serine + 2-Oxoglutarate <=> 3-Phosphonooxypyruvate + L-Glutamate (R04173, EC 2.6.1.52). Catalysed by phosphoserine aminotransferase: QUB73_05900.
(3) O-Phospho-L-serine => L-Serine. O-Phospho-L-serine + H2O <=> L-Serine + Orthophosphate (R00582, EC 3.1.3.3). Catalysed by phosphoserine phosphatase: serB (QUB73_09980).

Propanoyl-CoA metabolism, propanoyl-CoA => succinyl-CoA (module M00741, complete in this genome)
(1) Propanoyl-CoA => (S)-Methylmalonyl-CoA. ATP + Propanoyl-CoA + HCO3- <=> ADP + Orthophosphate + (S)-Methylmalonyl-CoA (R01859, EC 6.4.1.3). Catalysed by propionyl-CoA carboxylase alpha subunit: QUB73_13680; propionyl-CoA carboxylase beta subunit: QUB73_13660.
(2) (S)-Methylmalonyl-CoA => (R)-Methylmalonyl-CoA. (R)-Methylmalonyl-CoA <=> (S)-Methylmalonyl-CoA (R02765, EC 5.1.99.1). Catalysed by methylmalonyl-CoA/ethylmalonyl-CoA epimerase: mce (QUB73_14500).
(3) (R)-Methylmalonyl-CoA <=> Succinyl-CoA (R00833, EC 5.4.99.2). Catalysed by methylmalonyl-CoA mutase: QUB73_12150, scpA (QUB73_12155).

Cysteine biosynthesis, serine => cysteine (module M00021, complete in this genome)
(1) L-Serine => O-Acetyl-L-serine. L-Serine + Acetyl-CoA <=> O-Acetyl-L-serine + CoA (R00586, EC 2.3.1.30). Catalysed by serine O-acetyltransferase: cysE (QUB73_12680).
(2) O-Acetyl-L-serine + Hydrogen sulfide => L-Cysteine. O-Acetyl-L-serine + Hydrogen sulfide <=> L-Cysteine + Acetate (R00897, EC 2.5.1.47). Catalysed by cysteine synthase: QUB73_11020.

Phosphate acetyltransferase-acetate kinase pathway, acetyl-CoA => acetate (module M00579, complete in this genome)
(1) Acetyl-CoA <=> Acetyl phosphate. Acetyl-CoA + Orthophosphate <=> CoA + Acetyl phosphate (R00230, EC 2.3.1.8). Catalysed by phosphate acetyltransferase: QUB73_24780.
(2) Acetyl phosphate <=> Acetate. ATP + Acetate <=> ADP + Acetyl phosphate (R00315, EC 2.7.2.1). Catalysed by acetate kinase: QUB73_24785.

CAM (Crassulacean acid metabolism), light (module M00169, complete in this genome)
(1) (S)-Malate <=> Pyruvate + CO2. (S)-Malate + NADP+ <=> Pyruvate + CO2 + NADPH + H+ (R00216, EC 1.1.1.40). Catalysed by malate dehydrogenase (oxaloacetate-decarboxylating)(NADP+): QUB73_01685, QUB73_23030.
(2) Pyruvate => Phosphoenolpyruvate. ATP + Pyruvate + Orthophosphate <=> AMP + Phosphoenolpyruvate + Diphosphate (R00206, EC 2.7.9.1). Catalysed by pyruvate, orthophosphate dikinase: ppdK (QUB73_12530).

Ethylmalonyl pathway (module M00373, partly present)
(1) Acetyl-CoA <=> Acetoacetyl-CoA. 2 Acetyl-CoA <=> CoA + Acetoacetyl-CoA (R00238, EC 2.3.1.9). Catalysed by acetyl-CoA C-acetyltransferase: QUB73_00970, QUB73_02445, QUB73_22135, QUB73_24260, QUB73_29270.
(2) Acetoacetyl-CoA <=> (R)-3-Hydroxybutanoyl-CoA. (R)-3-Hydroxybutanoyl-CoA + NADP+ <=> Acetoacetyl-CoA + NADPH + H+ (R01977, EC 1.1.1.36). Catalysed by acetoacetyl-CoA reductase: phbB (QUB73_02440).
(3) (R)-3-Hydroxybutanoyl-CoA <=> Crotonoyl-CoA. (R)-3-Hydroxybutanoyl-CoA <=> Crotonoyl-CoA + H2O (R03027, EC 4.2.1.55). Catalysed by 3-hydroxybutyryl-CoA dehydratase: QUB73_06590, QUB73_23540.
(4) Crotonoyl-CoA => (2S)-Ethylmalonyl-CoA. (2S)-Ethylmalonyl-CoA + NADP+ <=> Crotonoyl-CoA + CO2 + NADPH + H+ (R09291, EC 1.3.1.85). Catalysed by crotonyl-CoA carboxylase/reductase: ccrA (QUB73_03765).
(5) (2S)-Ethylmalonyl-CoA <=> (2R)-Ethylmalonyl-CoA (R09979, EC 5.1.99.1). Catalysed by methylmalonyl-CoA/ethylmalonyl-CoA epimerase: mce.
(6) (2R)-Ethylmalonyl-CoA <=> (2S)-Methylsuccinyl-CoA (R09292, EC 5.4.99.63). Catalysed by ethylmalonyl-CoA mutase: QUB73_03770.
(7) (2S)-Methylsuccinyl-CoA => 2-Methylfumaryl-CoA. (2S)-Methylsuccinyl-CoA + Electron-transferring flavoprotein <=> 2-Methylfumaryl-CoA + Reduced electron-transferring flavoprotein (R09293, EC 1.3.8.12). Catalysed by (2S)-methylsuccinyl-CoA dehydrogenase: QUB73_04330.
(8) 2-Methylfumaryl-CoA <=> L-erythro-3-Methylmalyl-CoA. L-erythro-3-Methylmalyl-CoA <=> 2-Methylfumaryl-CoA + H2O (R05076, EC 4.2.1.148). Catalysed by 2-methylfumaryl-CoA hydratase: QUB73_03620.
(9) L-erythro-3-Methylmalyl-CoA <=> Propanoyl-CoA + Glyoxylate. Propanoyl-CoA + Glyoxylate <=> L-erythro-3-Methylmalyl-CoA (R00934, EC 4.1.3.24). Catalysed by malyl-CoA/(S)-citramalyl-CoA lyase: QUB73_15510.
(10) Glyoxylate <=> L-Malyl-CoA. L-Malyl-CoA <=> Acetyl-CoA + Glyoxylate (R00473, EC 4.1.3.24). Catalysed by malyl-CoA/(S)-citramalyl-CoA lyase: QUB73_15510.
(11) L-Malyl-CoA => (S)-Malate. Reaction R10612. No gene is listed for this step.
(12) From the product of step 9: Propanoyl-CoA => (S)-Methylmalonyl-CoA. Reaction R01859 (QUB73_13680, QUB73_13660), as in step 1 of module M00741.
(13) (S)-Methylmalonyl-CoA => (R)-Methylmalonyl-CoA. Reaction R02765 (mce), as in step 2 of module M00741.
(14) (R)-Methylmalonyl-CoA => Succinyl-CoA. Reaction R00833 (QUB73_12150, scpA), as in step 3 of module M00741.

3-Hydroxypropionate bi-cycle (module M00376, partly present)
(1) Acetyl-CoA => Malonyl-CoA. ATP + Acetyl-CoA + HCO3- <=> ADP + Orthophosphate + Malonyl-CoA (R00742, EC 6.4.1.2). Catalysed by acetyl-CoA carboxylase, biotin carboxylase subunit: accC (QUB73_14235); acetyl-CoA carboxylase carboxyl transferase subunit alpha: QUB73_03585; acetyl-CoA carboxylase carboxyl transferase subunit beta: accD (QUB73_01640); acetyl-CoA carboxylase biotin carboxyl carrier protein: accB (QUB73_14240).
(2) Malonyl-CoA => 3-Oxopropanoate. Reaction R00740. No gene is listed for this step.
(3) 3-Oxopropanoate => 3-Hydroxypropanoate. Reaction R09289. No gene is listed for this step.
(4) 3-Hydroxypropanoate => 3-Hydroxypropionyl-CoA. Reaction R09286. No gene is listed for this step.
(5) 3-Hydroxypropionyl-CoA => Propenoyl-CoA. 3-Hydroxypropionyl-CoA <=> Propenoyl-CoA + H2O (R03045, EC 4.2.1.17). Catalysed by 3-hydroxyacyl-CoA dehydrogenase / enoyl-CoA hydratase / 3-hydroxybutyryl-CoA epimerase: QUB73_22145.
(6) Propenoyl-CoA => Propanoyl-CoA. Reaction R00919. No gene is listed for this step.
(7) Propanoyl-CoA => (S)-Methylmalonyl-CoA. Reaction R01859 (QUB73_13680, QUB73_13660), as in step 1 of module M00741.
(8) (S)-Methylmalonyl-CoA => (R)-Methylmalonyl-CoA. Reaction R02765 (mce), as in step 2 of module M00741.
(9) (R)-Methylmalonyl-CoA => Succinyl-CoA. Reaction R00833 (QUB73_12150, scpA), as in step 3 of module M00741.
(10) Succinyl-CoA <=> Succinate. Reaction R00406. No gene is listed for this step.
(11) Succinate <=> Fumarate. Reaction R02164 (sdhA, QUB73_26060, sdhC, sdhD), as in step 8 of module M00009.
(12) Fumarate <=> (S)-Malate. Reaction R01082 (QUB73_17015, fumC), as in step 9 of module M00009.
(13) (S)-Malate <=> L-Malyl-CoA. Reaction R00406. No gene is listed for this step.
(14) L-Malyl-CoA <=> Acetyl-CoA + Glyoxylate. Reaction R00473 (QUB73_15510), as in step 10 of module M00373.
(15) From the product of step 6: Propanoyl-CoA <=> L-erythro-3-Methylmalyl-CoA. Reaction R00934 (QUB73_15510), as in step 9 of module M00373.
(16) L-erythro-3-Methylmalyl-CoA <=> 2-Methylfumaryl-CoA. Reaction R05076 (QUB73_03620), as in step 8 of module M00373.
(17) 2-Methylfumaryl-CoA => 3-Methylfumaryl-CoA. Reaction R09283. No gene is listed for this step.
(18) 3-Methylfumaryl-CoA => (3S)-Citramalyl-CoA. 3-Methylfumaryl-CoA + H2O <=> (3S)-Citramalyl-CoA (R09282, EC 4.2.1.153). Catalysed by 3-methylfumaryl-CoA hydratase: QUB73_10985.
(19) (3S)-Citramalyl-CoA <=> Acetyl-CoA + Pyruvate (R00237, EC 4.1.3.25). Catalysed by malyl-CoA/(S)-citramalyl-CoA lyase: QUB73_15510.

Reductive pentose phosphate cycle (Calvin cycle) (module M00165, partly present)
(1) CO2 + D-Ribulose 1,5-bisphosphate => 3-Phospho-D-glycerate. Reaction R00024. No gene is listed for this step.
(2) 3-Phospho-D-glycerate <=> 3-Phospho-D-glyceroyl phosphate. Reaction R01512 (QUB73_05745), as in step 3 of module M00002.
(3) 3-Phospho-D-glyceroyl phosphate <=> D-Glyceraldehyde 3-phosphate. Reaction R01061 (gap, QUB73_08615, QUB73_23945), as in step 2 of module M00002.
(4) D-Glyceraldehyde 3-phosphate <=> Glycerone phosphate. Reaction R01015 (tpiA), as in step 1 of module M00002.
(5) D-Glyceraldehyde 3-phosphate + Glycerone phosphate <=> D-Fructose 1,6-bisphosphate. D-Fructose 1,6-bisphosphate <=> Glycerone phosphate + D-Glyceraldehyde 3-phosphate (R01068, EC 4.1.2.13). Catalysed by fructose-bisphosphate aldolase, class II: fba (QUB73_05735), fba (QUB73_28935).
(6) D-Fructose 1,6-bisphosphate => D-Fructose 6-phosphate. D-Fructose 1,6-bisphosphate + H2O <=> D-Fructose 6-phosphate + Orthophosphate (R00762, EC 3.1.3.11). Catalysed by fructose-1,6-bisphosphatase I: QUB73_28940; fructose-1,6-bisphosphatase II / sedoheptulose-1,7-bisphosphatase: glpX (QUB73_16795).
(7) D-Fructose 6-phosphate + D-Glyceraldehyde 3-phosphate <=> D-Erythrose 4-phosphate + D-Xylulose 5-phosphate. Reaction R01067 (tkt), as in step 1 of module M00007.
(8) D-Erythrose 4-phosphate + Glycerone phosphate => Sedoheptulose 1,7-bisphosphate. Sedoheptulose 1,7-bisphosphate <=> Glycerone phosphate + D-Erythrose 4-phosphate (R01829, EC 4.1.2.13). Catalysed by fructose-bisphosphate aldolase, class II: fba.
(9) From the product of step 7: D-Erythrose 4-phosphate + D-Fructose 6-phosphate <=> Sedoheptulose 7-phosphate + D-Glyceraldehyde 3-phosphate. Reaction R08575 (fsa), as in step 2 of module M00007.
(10) From the product of step 8: Sedoheptulose 1,7-bisphosphate => Sedoheptulose 7-phosphate. Sedoheptulose 1,7-bisphosphate + H2O <=> Sedoheptulose 7-phosphate + Orthophosphate (R01845, EC 3.1.3.11, 3.1.3.37). Catalysed by fructose-1,6-bisphosphatase II / sedoheptulose-1,7-bisphosphatase: glpX.
(11) Sedoheptulose 7-phosphate + D-Glyceraldehyde 3-phosphate <=> D-Ribose 5-phosphate + D-Xylulose 5-phosphate. Reaction R01641 (tkt), as in step 3 of module M00007.
(12) D-Ribose 5-phosphate <=> D-Ribulose 5-phosphate. Reaction R01056 (rpiA), as in step 5 of module M00007.
(13) From the product of step 11: D-Xylulose 5-phosphate <=> D-Ribulose 5-phosphate. Reaction R01529 (rpe), as in step 4 of module M00007.
(14) D-Ribulose 5-phosphate => D-Ribulose 1,5-bisphosphate. Reaction R01523. No gene is listed for this step.

Pentose phosphate pathway (Pentose phosphate cycle) (module M00004, partly present)
(1) beta-D-Glucose 6-phosphate => D-Glucono-1,5-lactone 6-phosphate. beta-D-Glucose 6-phosphate + NADP+ <=> D-Glucono-1,5-lactone 6-phosphate + NADPH + H+ (R02736, EC 1.1.1.363, 1.1.1.49). Catalysed by glucose-6-phosphate 1-dehydrogenase: zwf (QUB73_10410). Alternatively: beta-D-Glucose 6-phosphate + NAD+ <=> D-Glucono-1,5-lactone 6-phosphate + NADH + H+ (R10907, EC 1.1.1.363). Catalysed by glucose-6-phosphate 1-dehydrogenase: zwf.
(2) D-Glucono-1,5-lactone 6-phosphate => 6-Phospho-D-gluconate. Reaction R02035. No gene is listed for this step.
(3) 6-Phospho-D-gluconate => D-Ribulose 5-phosphate. 6-Phospho-D-gluconate + NADP+ <=> D-Ribulose 5-phosphate + CO2 + NADPH + H+ (R01528, EC 1.1.1.44). Catalysed by 6-phosphogluconate dehydrogenase: gndA (QUB73_06205). Alternatively: 6-Phospho-D-gluconate + NAD+ <=> D-Ribulose 5-phosphate + CO2 + NADH + H+ (R10221, EC 1.1.1.343). Catalysed by 6-phosphogluconate dehydrogenase: gndA.
(4) D-Ribulose 5-phosphate <=> D-Xylulose 5-phosphate. Reaction R01529 (rpe), as in step 4 of module M00007.
(5) From the product of step 3: D-Ribulose 5-phosphate <=> D-Ribose 5-phosphate. Reaction R01056 (rpiA), as in step 5 of module M00007.
(6) D-Ribose 5-phosphate + D-Xylulose 5-phosphate <=> Sedoheptulose 7-phosphate + D-Glyceraldehyde 3-phosphate. Reaction R01641 (tkt), as in step 3 of module M00007.
(7) Sedoheptulose 7-phosphate + D-Glyceraldehyde 3-phosphate <=> D-Erythrose 4-phosphate + D-Fructose 6-phosphate. Reaction R08575 (fsa), as in step 2 of module M00007.
(8) D-Erythrose 4-phosphate + D-Xylulose 5-phosphate <=> D-Fructose 6-phosphate + D-Glyceraldehyde 3-phosphate. Reaction R01067 (tkt), as in step 1 of module M00007.
(9) D-Fructose 6-phosphate <=> alpha-D-Glucose 6-phosphate. alpha-D-Glucose 6-phosphate <=> D-Fructose 6-phosphate (R13199, EC 5.3.1.9). Catalysed by glucose-6-phosphate isomerase: pgi (QUB73_10375).
(10) alpha-D-Glucose 6-phosphate <=> beta-D-Glucose 6-phosphate (R02739, EC 5.3.1.9). Catalysed by glucose-6-phosphate isomerase: pgi.

Formaldehyde assimilation, serine pathway (module M00346, partly present)
(1) Glycine => L-Serine. 5,10-Methylenetetrahydrofolate + Glycine + H2O <=> Tetrahydrofolate + L-Serine (R00945, EC 2.1.2.1). Catalysed by glycine hydroxymethyltransferase: glyA (QUB73_18810), QUB73_21970.
(2) L-Serine => Hydroxypyruvate. L-Serine + Glyoxylate <=> Hydroxypyruvate + Glycine (R00588, EC 2.6.1.45). Catalysed by alanine-glyoxylate transaminase / serine-glyoxylate transaminase / serine-pyruvate transaminase: QUB73_00430.
(3) Hydroxypyruvate => D-Glycerate. Reaction R01388. No gene is listed for this step.
(4) D-Glycerate => 2-Phospho-D-glycerate. D-Glycerate + ATP <=> 2-Phospho-D-glycerate + ADP (R08572, EC 2.7.1.165). Catalysed by glycerate 2-kinase: QUB73_04250, QUB73_06600.
(5) 2-Phospho-D-glycerate <=> Phosphoenolpyruvate. Reaction R00658 (eno), as in step 5 of module M00002.
(6) Phosphoenolpyruvate => Oxaloacetate. Reaction R00345. No gene is listed for this step.
(7) Oxaloacetate <=> (S)-Malate. Reaction R00342 (mdh), as in step 10 of module M00009.
(8) (S)-Malate => L-Malyl-CoA. Reaction R01256. No gene is listed for this step.
(9) L-Malyl-CoA <=> Glyoxylate. Reaction R00473 (QUB73_15510), as in step 10 of module M00373.
(10) Glyoxylate => Glycine. Reaction R00588 (QUB73_00430), as in step 2 of module M00346.

Semi-phosphorylative Entner-Doudoroff pathway, gluconate => glycerate-3P (module M00308, partly present)
(1) D-Gluconic acid => 2-Dehydro-3-deoxy-D-gluconate. Reaction R01538. No gene is listed for this step.
(2) 2-Dehydro-3-deoxy-D-gluconate => 2-Dehydro-3-deoxy-6-phospho-D-gluconate. ATP + 2-Dehydro-3-deoxy-D-gluconate <=> ADP + 2-Dehydro-3-deoxy-6-phospho-D-gluconate (R01541, EC 2.7.1.45). Catalysed by 2-dehydro-3-deoxygluconokinase: QUB73_06360, QUB73_07625.
(3) 2-Dehydro-3-deoxy-6-phospho-D-gluconate <=> D-Glyceraldehyde 3-phosphate + Pyruvate (R05605, EC 4.1.2.14). Catalysed by 2-dehydro-3-deoxyphosphogluconate aldolase / (4S)-4-hydroxy-2-oxoglutarate aldolase: eda (QUB73_10400).
(4) D-Glyceraldehyde 3-phosphate <=> 3-Phospho-D-glyceroyl phosphate. Reaction R01061 (gap, QUB73_08615, QUB73_23945), as in step 2 of module M00002.
(5) 3-Phospho-D-glyceroyl phosphate <=> 3-Phospho-D-glycerate. Reaction R01512 (QUB73_05745), as in step 3 of module M00002.

Further reactions
Crotonoyl-CoA <=> (S)-3-Hydroxybutanoyl-CoA. (S)-3-Hydroxybutanoyl-CoA <=> Crotonoyl-CoA + H2O (R03026, EC 4.2.1.150, 4.2.1.17). Catalysed by short-chain-enoyl-CoA hydratase: QUB73_04185; 3-hydroxyacyl-CoA dehydrogenase / enoyl-CoA hydratase / 3-hydroxybutyryl-CoA epimerase: QUB73_22145.
(S)-3-Hydroxybutanoyl-CoA <=> Acetoacetyl-CoA. (S)-3-Hydroxybutanoyl-CoA + NAD+ <=> Acetoacetyl-CoA + NADH + H+ (R01975, EC 1.1.1.35). Catalysed by 3-hydroxyacyl-CoA dehydrogenase / enoyl-CoA hydratase / 3-hydroxybutyryl-CoA epimerase: QUB73_22145; 3-hydroxyacyl-CoA dehydrogenase: QUB73_00315.
Pyruvate => Oxaloacetate. ATP + Pyruvate + HCO3- <=> ADP + Orthophosphate + Oxaloacetate (R00344, EC 6.4.1.1). Catalysed by pyruvate carboxylase: pyc (QUB73_02635).
alpha-D-Glucose => alpha-D-Glucose 6-phosphate. ATP + alpha-D-Glucose <=> ADP + alpha-D-Glucose 6-phosphate (R01786, EC 2.7.1.2). Catalysed by glucokinase: QUB73_00740, QUB73_24910.
Glyoxylate + L-Glutamate => 2-Oxoglutarate + Glycine. Glycine + 2-Oxoglutarate <=> Glyoxylate + L-Glutamate (R00372, EC 2.6.1.44). Catalysed by alanine-glyoxylate transaminase / serine-glyoxylate transaminase / serine-pyruvate transaminase: QUB73_00430.
Glyoxylate => Glycine. L-Alanine + Glyoxylate <=> Pyruvate + Glycine (R00369, EC 2.6.1.44). Catalysed by alanine-glyoxylate transaminase / serine-glyoxylate transaminase / serine-pyruvate transaminase: QUB73_00430.
Acetate => Acetyl-CoA. ATP + Acetate + CoA <=> AMP + Diphosphate + Acetyl-CoA (R00235, EC 6.2.1.1). Catalysed by acetyl-CoA synthetase: acs (QUB73_01935), QUB73_03510, QUB73_04080.
Formate + Tetrahydrofolate => 10-Formyltetrahydrofolate. Tetrahydrofolate + Formate + ATP <=> ADP + Orthophosphate + 10-Formyltetrahydrofolate (R00943, EC 6.3.4.3). Catalysed by formate--tetrahydrofolate ligase: QUB73_18495.
10-Formyltetrahydrofolate => 5,10-Methenyltetrahydrofolate. 5,10-Methenyltetrahydrofolate + H2O <=> 10-Formyltetrahydrofolate + H+ (R01655, EC 3.5.4.9). Catalysed by methylenetetrahydrofolate dehydrogenase (NADP+) / methenyltetrahydrofolate cyclohydrolase: folD (QUB73_16955).
5,10-Methenyltetrahydrofolate => 5,10-Methylenetetrahydrofolate. 5,10-Methylenetetrahydrofolate + NADP+ <=> 5,10-Methenyltetrahydrofolate + NADPH (R01220, EC 1.5.1.5). Catalysed by methylenetetrahydrofolate dehydrogenase (NADP+) / methenyltetrahydrofolate cyclohydrolase: folD.
5,10-Methylenetetrahydrofolate => 5-Methyltetrahydrofolate. 5-Methyltetrahydrofolate + NAD+ <=> 5,10-Methylenetetrahydrofolate + NADH + H+ (R07168, EC 1.5.1.54). Catalysed by methylenetetrahydrofolate reductase (NADH): metF (QUB73_11845), QUB73_18525.
3-Oxopropanoate => Acetyl-CoA. 3-Oxopropanoate + CoA + NAD+ <=> Acetyl-CoA + CO2 + NADH + H+ (R00705, EC 1.2.1.18, 1.2.1.27). Catalysed by malonate-semialdehyde dehydrogenase (acetylating) / methylmalonate-semialdehyde dehydrogenase: QUB73_17365.
3-Oxopropanoate => Acetyl-CoA. 3-Oxopropanoate + CoA + NADP+ <=> Acetyl-CoA + CO2 + NADPH + H+ (R00706, EC 1.2.1.18). Catalysed by malonate-semialdehyde dehydrogenase (acetylating) / methylmalonate-semialdehyde dehydrogenase: QUB73_17365.
Trimethylamine => 2-(Methylthio)ethanesulfonate. Trimethylamine + Coenzyme M <=> 2-(Methylthio)ethanesulfonate + Dimethylamine (R09124, EC 2.1.1.250). Catalysed by trimethylamine---corrinoid protein Co-methyltransferase: QUB73_00085, QUB73_06170, QUB73_16910.
6-Phospho-D-gluconate => 2-Dehydro-3-deoxy-6-phospho-D-gluconate. 6-Phospho-D-gluconate <=> 2-Dehydro-3-deoxy-6-phospho-D-gluconate + H2O (R02036, EC 4.2.1.12). Catalysed by phosphogluconate dehydratase: edd (QUB73_10405).
Oxaloacetate => Phosphoenolpyruvate. ATP + Oxaloacetate <=> ADP + Phosphoenolpyruvate + CO2 (R00341, EC 4.1.1.49). Catalysed by phosphoenolpyruvate carboxykinase (ATP): QUB73_25830.
D-Ribose 5-phosphate <=> 5-Phospho-alpha-D-ribose 1-diphosphate. ATP + D-Ribose 5-phosphate <=> AMP + 5-Phospho-alpha-D-ribose 1-diphosphate (R01049, EC 2.7.6.1). Catalysed by ribose-phosphate pyrophosphokinase: QUB73_08355.
(Z)-But-2-ene-1,2,3-tricarboxylate <=> (2S,3R)-3-Hydroxybutane-1,2,3-tricarboxylate. (2S,3R)-3-Hydroxybutane-1,2,3-tricarboxylate <=> (Z)-But-2-ene-1,2,3-tricarboxylate + H2O (R04425, EC 4.2.1.99). Catalysed by aconitate hydratase 2 / 2-methylisocitrate dehydratase: QUB73_03320; aconitate hydratase A / 2-methylisocitrate dehydratase: acnA.
(S)-Malate <=> Acetyl-CoA + Glyoxylate. (S)-Malate + CoA <=> Acetyl-CoA + H2O + Glyoxylate (R00472, EC 2.3.3.9). Catalysed by malate synthase: QUB73_22465.
Pyruvate => Acetyl-CoA. Pyruvate + CoA + NAD+ <=> Acetyl-CoA + CO2 + NADH + H+ (R00209, EC 1.2.1.104). Catalysed by pyruvate dehydrogenase E1 component subunit alpha: pdhA (QUB73_15110); pyruvate dehydrogenase E1 component subunit beta: QUB73_15115; pyruvate dehydrogenase E1 component: QUB73_19530; dihydrolipoyl dehydrogenase: lpdA; pyruvate dehydrogenase E2 component (dihydrolipoyllysine-residue acetyltransferase): QUB73_15120, QUB73_21760, QUB73_28575.
Succinate semialdehyde <=> 4-Hydroxybutanoic acid. 4-Hydroxybutanoic acid + NAD+ <=> Succinate semialdehyde + NADH + H+ (R01644, EC 1.1.1.61). Catalysed by 4-hydroxybutyrate dehydrogenase: QUB73_25155, QUB73_29575.
(S)-3-Hydroxybutanoyl-CoA <=> Acetoacetyl-CoA. (S)-3-Hydroxybutanoyl-CoA + NADP+ <=> Acetoacetyl-CoA + NADPH + H+ (R01976, EC 1.1.1.157). Catalysed by 3-hydroxybutyryl-CoA dehydrogenase: QUB73_02080.
2-Oxoglutarate => Succinyl-CoA. 2-Oxoglutarate + CoA + NAD+ <=> Succinyl-CoA + CO2 + NADH + H+ (R08549, EC 1.2.1.105). Catalysed by 2-oxoglutarate dehydrogenase E1 component: QUB73_25965; dihydrolipoyl dehydrogenase: lpdA; 2-oxoglutarate dehydrogenase E2 component (dihydrolipoamide succinyltransferase): odhB.
alpha-D-Glucose 6-phosphate <=> beta-D-Fructose 6-phosphate (R02740, EC 5.3.1.9). Catalysed by glucose-6-phosphate isomerase: pgi.
L-Serine => Ammonia + Pyruvate. L-Serine <=> Pyruvate + Ammonia (R00220, EC 4.3.1.17, 4.3.1.19). Catalysed by L-serine dehydratase: QUB73_24395; threonine dehydratase: QUB73_10550, eutB (QUB73_15720), QUB73_18855, QUB73_23800.
Formate => CO2. Formate + NAD+ <=> H+ + CO2 + NADH (R00519, EC 1.17.1.9). Catalysed by formate dehydrogenase major subunit: QUB73_06935, fdhF (QUB73_11250), fdhF (QUB73_21585); formate dehydrogenase iron-sulfur subunit: fdh3B (QUB73_06940), QUB73_11255; formate dehydrogenase subunit delta: QUB73_11240; formate dehydrogenase subunit gamma: QUB73_06945, QUB73_11260; formate dehydrogenase beta subunit: QUB73_21590.
D-Gluconic acid => 6-Phospho-D-gluconate. ATP + D-Gluconic acid <=> ADP + 6-Phospho-D-gluconate (R01737, EC 2.7.1.12). Catalysed by gluconokinase: QUB73_20410.
Formaldehyde => Formate. S-Formylglutathione + H2O <=> Formate + Glutathione (R00527, EC 3.1.2.12). Catalysed by S-formylglutathione hydrolase: fghA (QUB73_16720).
Formaldehyde => Formate. S-(Hydroxymethyl)glutathione + NAD+ <=> S-Formylglutathione + NADH + H+ (R06983, EC 1.1.1.284). Catalysed by S-(hydroxymethyl)glutathione dehydrogenase / alcohol dehydrogenase: QUB73_16725.
Formamide => Formate + Ammonia. Formamide + H2O <=> Formate + Ammonia (R00524, EC 3.5.1.49). Catalysed by formamidase: QUB73_21125.
Links beta-D-Glucose and D-Glucono-1,5-lactone. beta-D-Glucose + NAD+ <=> D-Glucono-1,5-lactone + NADH + H+ (R01520, EC 1.1.1.47). Catalysed by glucose 1-dehydrogenase: QUB73_05650.
D-Glucono-1,5-lactone => D-Gluconic acid. D-Glucono-1,5-lactone + H2O <=> D-Gluconic acid (R01519, EC 3.1.1.17). Catalysed by gluconolactonase: QUB73_28060, QUB73_29360.
Links beta-D-Glucose and D-Glucono-1,5-lactone. beta-D-Glucose + NADP+ <=> D-Glucono-1,5-lactone + NADPH + H+ (R01521, EC 1.1.1.47). Catalysed by glucose 1-dehydrogenase: QUB73_05650.

Other genes on the map
prpB (QUB73_05015): (GenBank) methylisocitrate lyase [K03417; EC 4.1.3.30]

Modules complete in this genome
Serine biosynthesis, glycerate-3P => serine (M00020)
Cysteine biosynthesis, serine => cysteine (M00021)
Citrate cycle, first carbon oxidation, oxaloacetate => 2-oxoglutarate (M00010)
Citrate cycle, second carbon oxidation, 2-oxoglutarate => oxaloacetate (M00011)
Glycolysis, core module involving three-carbon compounds (M00002)
PRPP biosynthesis, ribose-5P => PRPP (M00005)
Pentose phosphate pathway, non-oxidative phase, fructose-6P => ribose-5P (M00007)
Citrate cycle (TCA cycle, Krebs cycle) (M00009)
Propanoyl-CoA metabolism, propanoyl-CoA => succinyl-CoA (M00741)
Glycine cleavage system (M00621)
Phosphate acetyltransferase-acetate kinase pathway, acetyl-CoA => acetate (M00579)
Pyruvate oxidation, pyruvate => acetyl-CoA (M00307)
CAM (Crassulacean acid metabolism), light (M00169)
